SRR9205966.asm1 (Gibbons-Lab/2021_microbiome_course_data): PHAs Metabolism
Organism: an organism or community that the file does not name
70 reactions and 3 genes.
The model file names no subsystems; reactions are grouped by the subsystem or pathway that their identifiers have in BiGG, VMH, KEGG or MetaCyc, so a group may be only a fragment of its pathway.

reaction | equation | compartment | EC | gene rule | PMID
3HAACOAT80: 3 Hydroxyacyl ACPCoA Transacylase | (R)-3-Hydroxyoctanoyl-[acyl-carrier protein] + CoA <-> Acyl carrier protein + (R)-Hydroxyoctanoyl-CoA | cytosol | - | - | -
RHACOAE80: R hydroxy acyl CoA thioesterase  C80 | (R)-Hydroxyoctanoyl-CoA + H2O -> 3 hydroxyoctanoic acid + CoA + H+ | cytosol | - | - | -
ACSPHAC80: R 3 Hydroxyacid Acyl CoA Synthetase  C80 | 3 hydroxyoctanoic acid + ATP + CoA -> (R)-Hydroxyoctanoyl-CoA + AMP + Diphosphate | cytosol | - | k141_14_33 or k141_73_73 | -
RHACOAR80: 3R  3 Hydroxyacyl CoANADP oxidoreductase | 3-Oxooctanoyl-CoA + H+ + NADPH <-> (R)-Hydroxyoctanoyl-CoA + NADP+ | cytosol | 1.1.1.36 | k141_43_19 | -
ACSPHAC40: R 3 Hydroxyacid Acyl CoA Synthetase  C40 | ATP + (R)-3-Hydroxybutanoate + CoA -> (R)-3-Hydroxybutyryl-CoA + AMP + Diphosphate | cytosol | - | k141_14_33 or k141_73_73 | -
RHACOAR100: 3R  3 Hydroxyacyl CoANADP oxidoreductase | 3-Oxodecanoyl-CoA + H+ + NADPH <-> (R)-Hydroxydecanoyl-CoA + NADP+ | cytosol | 1.1.1.36 | k141_43_19 | -
RHACOAE100: R hydroxy acyl CoA thioesterase  C100 | (R)-Hydroxydecanoyl-CoA + H2O -> 3 hydroxydecanoic acid + CoA + H+ | cytosol | - | - | -
ACSPHAC100: R 3 Hydroxyacid Acyl CoA Synthetase  C100 | 3 hydroxydecanoic acid + ATP + CoA -> (R)-Hydroxydecanoyl-CoA + AMP + Diphosphate | cytosol | - | k141_14_33 or k141_73_73 | -
RHACOAR120: R  Hydroxyacyl CoANADP oxidoreductase | 3-Oxododecanoyl-CoA + H+ + NADPH <-> (R)-3-Hydroxydodecanoyl-CoA + NADP+ | cytosol | - | k141_43_19 | -
RHACOAE120: R hydroxy acyl CoA thioesterase  C120 | (R)-3-Hydroxydodecanoyl-CoA + H2O -> 3 Hydroxydodecanoic acid + CoA + H+ | cytosol | - | - | -
ACSPHAC120: R 3 Hydroxyacid Acyl CoA Synthetase  C120 | 3 Hydroxydodecanoic acid + ATP + CoA -> (R)-3-Hydroxydodecanoyl-CoA + AMP + Diphosphate | cytosol | - | k141_14_33 or k141_73_73 | -
RHACOAR121d5: R  Hydroxyacyl CoANADP oxidoreductase | 3 oxo 5Z dodedecenyl CoA + H+ + NADPH <-> (R)-Hydroxydodecanoyl-5-en-CoA + NADP+ | cytosol | - | k141_43_19 | -
RHACOAE121: R hydroxy acyl CoA thioesterase  C121 | (R)-Hydroxydodecanoyl-5-en-CoA + H2O -> 3 Hydroxydodecanoic 5 en acid + CoA + H+ | cytosol | - | - | -
ACSPHAC121: R 3 Hydroxyacid Acyl CoA Synthetase  C121 | 3 Hydroxydodecanoic 5 en acid + ATP + CoA -> (R)-Hydroxydodecanoyl-5-en-CoA + AMP + Diphosphate | cytosol | - | k141_14_33 or k141_73_73 | -
RHACOAR121d6: R  Hydroxyacyl CoANADP oxidoreductase | 3 oxo 6Z dodedecenyl CoA + H+ + NADPH <-> 3 hydroxy 6Z dodedecenyl CoA + NADP+ | cytosol | - | k141_43_19 | -
RHACOAE121d6: R hydroxy acyl CoA thioesterase  C121d6 | 3 hydroxy 6Z dodedecenyl CoA + H2O -> 3 Hydroxydodecanoic 6 en acid + CoA + H+ | cytosol | - | - | -
ACSPHAC121d6: R 3 Hydroxyacid Acyl CoA Synthetase  C121d6 | 3 Hydroxydodecanoic 6 en acid + ATP + CoA -> 3 hydroxy 6Z dodedecenyl CoA + AMP + Diphosphate | cytosol | - | k141_14_33 or k141_73_73 | -
RHACOAR140: 3R  3 Hydroxyacyl CoANADP oxidoreductase | 3-Oxotetradecanoyl-CoA + H+ + NADPH <-> (R)-3-hydroxytetradecanoyl-coa + NADP+ | cytosol | 1.1.1.36 | k141_43_19 | -
RHACOAE140: R hydroxy acyl CoA thioesterase  C140 | (R)-3-hydroxytetradecanoyl-coa + H2O -> 3 Hydroxytetradecanoic acid + CoA + H+ | cytosol | - | - | -
ACSPHAC140: R 3 Hydroxyacid Acyl CoA Synthetase  C140 | 3 Hydroxytetradecanoic acid + ATP + CoA -> (R)-3-hydroxytetradecanoyl-coa + AMP + Diphosphate | cytosol | - | k141_14_33 or k141_73_73 | -
RHACOAR141d5: R  Hydroxyacyl CoANADP oxidoreductase | 3 oxo 5Z tetradecenyl CoA + H+ + NADPH <-> 3 hydroxy 5Z tetradecenyl CoA + NADP+ | cytosol | - | k141_43_19 | -
RHACOAE141d5: R hydroxy acyl CoA thioesterase  C141 | 3 hydroxy 5Z tetradecenyl CoA + H2O -> 3 hydroxy 5Z tetradecenic acid + CoA + H+ | cytosol | - | - | -
ACSPHAC141d5: R 3 Hydroxyacid Acyl CoA Synthetase  C141 | 3 hydroxy 5Z tetradecenic acid + ATP + CoA -> 3 hydroxy 5Z tetradecenyl CoA + AMP + Diphosphate | cytosol | - | k141_14_33 or k141_73_73 | -
RHACOAR141d7: R  Hydroxyacyl CoANADP oxidoreductase | 3 oxo 7Z tetradecenyl CoA + H+ + NADPH <-> (R)-3-hydroxy-cis-myristol-7-eoyl-CoA + NADP+ | cytosol | - | k141_43_19 | -
RHACOAE141: R hydroxy acyl CoA thioesterase  C141 | (R)-3-hydroxy-cis-myristol-7-eoyl-CoA + H2O -> 3 hydroxy cis myristol 7 en + CoA + H+ | cytosol | - | - | -
ACSPHAC141: R 3 Hydroxyacid Acyl CoA Synthetase  C141 | 3 hydroxy cis myristol 7 en + ATP + CoA -> (R)-3-hydroxy-cis-myristol-7-eoyl-CoA + AMP + Diphosphate | cytosol | - | k141_14_33 or k141_73_73 | -
RHACOAR142: R  Hydroxyacyl CoANADP oxidoreductase | 3 oxo 5Z 8Z tetradec dienyl CoA + H+ + NADPH <-> 3 hydroxy 5Z 8Z tetradecedienyl CoA + NADP+ | cytosol | - | k141_43_19 | -
RHACOAE142: R hydroxy acyl CoA thioesterase  C142 | 3 hydroxy 5Z 8Z tetradecedienyl CoA + H2O -> 3 hydroxy 5Z 8Z tetradecedienic acid + CoA + H+ | cytosol | - | - | -
ACSPHAC142: R 3 Hydroxyacid Acyl CoA Synthetase  C142 | 3 hydroxy 5Z 8Z tetradecedienic acid + ATP + CoA -> 3 hydroxy 5Z 8Z tetradecedienyl CoA + AMP + Diphosphate | cytosol | - | k141_14_33 or k141_73_73 | -
RHACOAR60: 3R  3 Hydroxyacyl CoANADP oxidoreductase | 3-Oxohexanoyl-CoA + H+ + NADPH <-> (R)-Hydroxyhexanoyl-CoA + NADP+ | cytosol | 1.1.1.36 | k141_43_19 | -
RHACOAE60: R hydroxy acyl CoA thioesterase  C60 | (R)-Hydroxyhexanoyl-CoA + H2O -> 3 hydroxyhexanoic acid + CoA + H+ | cytosol | - | - | -
ACSPHAC60: R 3 Hydroxyacid Acyl CoA Synthetase  C60 | 3 hydroxyhexanoic acid + ATP + CoA -> (R)-Hydroxyhexanoyl-CoA + AMP + Diphosphate | cytosol | - | k141_14_33 or k141_73_73 | -
RHACOAR70: 3R  3 Hydroxyacyl CoANADP oxidoreductase | 3 oxoheptanoyl CoA + H+ + NADPH <-> 3 Hydroxyheptanoyl CoA + NADP+ | cytosol | - | k141_43_19 | -
RHACOAE70: R hydroxy acyl CoA thioesterase  C70 | 3 Hydroxyheptanoyl CoA + H2O -> 3 hydroxyheptanoic acid + CoA + H+ | cytosol | - | - | -
ACSPHAC70: R 3 Hydroxyacid Acyl CoA Synthetase  C70 | 3 hydroxyheptanoic acid + ATP + CoA -> 3 Hydroxyheptanoyl CoA + AMP + Diphosphate | cytosol | - | k141_14_33 or k141_73_73 | -
RHACOAR90: 3R  3 Hydroxyacyl CoANADP oxidoreductase | 3 Oxononanoyl CoA + H+ + NADPH <-> 3 Hydroxynonanoyl CoA + NADP+ | cytosol | - | k141_43_19 | -
RHACOAE90: R hydroxy acyl CoA thioesterase  C90 | 3 Hydroxynonanoyl CoA + H2O -> 3 hydroxynonanoic acid + CoA + H+ | cytosol | - | - | -
ACSPHAC90: R 3 Hydroxyacid Acyl CoA Synthetase  C90 | 3 hydroxynonanoic acid + ATP + CoA -> 3 Hydroxynonanoyl CoA + AMP + Diphosphate | cytosol | - | k141_14_33 or k141_73_73 | -
RHACOARP100: R  Hydroxyacyl CoANADP oxidoreductase | 3 Oxophenyldecanoyl CoA + H+ + NADPH <-> 3 Hydroxyphenyldecanoyl CoA + NADP+ | cytosol | - | k141_43_19 | -
RHACOAEP100: R hydroxy phenyl acyl CoA thioesterase  Phenyl C100 | 3 Hydroxyphenyldecanoyl CoA + H2O -> 3 Hydroxy 10 phenyldecanoic acid + CoA + H+ | cytosol | - | - | -
ACSPHACP100: R 3 Hydroxyacid Acyl CoA Synthetase  Phenyl C100 | 3 Hydroxy 10 phenyldecanoic acid + ATP + CoA -> 3 Hydroxyphenyldecanoyl CoA + AMP + Diphosphate | cytosol | - | k141_73_73 | -
RHACOARP40: R  Hydroxyacyl CoANADP oxidoreductase | 3 Oxophenylbutanoyl CoA + H+ + NADPH <-> 3 Hydroxyphenylbutanoyl CoA + NADP+ | cytosol | - | k141_43_19 | -
RHACOAEP40: R hydroxy phenyl acyl CoA thioesterase  Phenyl C40 | 3 Hydroxyphenylbutanoyl CoA + H2O -> 3 Hydroxyphenylbutanoic acid + CoA + H+ | cytosol | - | - | -
ACSPHACP40: R 3 Hydroxyacid Acyl CoA Synthetase  Phenyl C40 | 3 Hydroxyphenylbutanoic acid + ATP + CoA -> 3 Hydroxyphenylbutanoyl CoA + AMP + Diphosphate | cytosol | - | k141_73_73 | -
RHACOARP50: R  Hydroxyacyl CoANADP oxidoreductase | 3 Oxophenylpentanoyl CoA + H+ + NADPH <-> 3 Hydroxyphenylpentanoyl CoA + NADP+ | cytosol | - | k141_43_19 | -
RHACOAEP50: R hydroxy phenyl acyl CoA thioesterase  Phenyl C50 | 3 Hydroxyphenylpentanoyl CoA + H2O -> 3 Hydroxy 5 phenylpentanoic acic + CoA + H+ | cytosol | - | - | -
ACSPHACP50: R 3 Hydroxyacid Acyl CoA Synthetase  Phenyl C50 | 3 Hydroxy 5 phenylpentanoic acic + ATP + CoA -> 3 Hydroxyphenylpentanoyl CoA + AMP + Diphosphate | cytosol | - | k141_73_73 | -
RHACOARP60: R  Hydroxyacyl CoANADP oxidoreductase | 3 Oxophenylhexanoyl CoA + H+ + NADPH <-> 3 Hydroxyphenylhexanoyl CoA + NADP+ | cytosol | - | k141_43_19 | -
RHACOAEP60: R hydroxy phenyl acyl CoA thioesterase  Phenyl C60 | 3 Hydroxyphenylhexanoyl CoA + H2O -> 3 Hydroxy 6 phenylhexanoic acid + CoA + H+ | cytosol | - | - | -
ACSPHACP60: R 3 Hydroxyacid Acyl CoA Synthetase  Phenyl C60 | 3 Hydroxy 6 phenylhexanoic acid + ATP + CoA -> 3 Hydroxyphenylhexanoyl CoA + AMP + Diphosphate | cytosol | - | k141_73_73 | -
RHACOARP70: R  Hydroxyacyl CoANADP oxidoreductase | 3 Oxophenylheptanoyl CoA + H+ + NADPH <-> 3 Hydroxyphenylheptanoyl CoA + NADP+ | cytosol | - | k141_43_19 | -
RHACOAEP70: R hydroxy phenyl acyl CoA thioesterase  Phenyl C70 | 3 Hydroxyphenylheptanoyl CoA + H2O -> 3 Hydroxy 7 phenylheptanoic acid + CoA + H+ | cytosol | - | - | -
ACSPHACP70: R 3 Hydroxyacid Acyl CoA Synthetase  Phenyl C70 | 3 Hydroxy 7 phenylheptanoic acid + ATP + CoA -> 3 Hydroxyphenylheptanoyl CoA + AMP + Diphosphate | cytosol | - | k141_73_73 | -
RHACOARP80: R  Hydroxyacyl CoANADP oxidoreductase | 3 Oxophenyloctanoyl CoA + H+ + NADPH <-> 3 Hydroxyphenyloctanoyl CoA + NADP+ | cytosol | - | k141_43_19 | -
RHACOAEP80: R hydroxy phenyl acyl CoA thioesterase  Phenyl C80 | 3 Hydroxyphenyloctanoyl CoA + H2O -> 3 Hydroxy 8 phenyloctanoic acid + CoA + H+ | cytosol | - | - | -
ACSPHACP80: R 3 Hydroxyacid Acyl CoA Synthetase  Phenyl C80 | 3 Hydroxy 8 phenyloctanoic acid + ATP + CoA -> 3 Hydroxyphenyloctanoyl CoA + AMP + Diphosphate | cytosol | - | k141_73_73 | -
RHACOARP90: R  Hydroxyacyl CoANADP oxidoreductase | 3 Oxophenylnonanoyl CoA + H+ + NADPH <-> 3 Hydroxyphenylnonanoyl CoA + NADP+ | cytosol | - | k141_43_19 | -
RHACOAEP90: R hydroxy phenyl acyl CoA thioesterase  Phenyl C90 | 3 Hydroxyphenylnonanoyl CoA + H2O -> 3 Hydroxy 9 phenylnonanoic acid + CoA + H+ | cytosol | - | - | -
ACSPHACP90: R 3 Hydroxyacid Acyl CoA Synthetase  Phenyl C90 | 3 Hydroxy 9 phenylnonanoic acid + ATP + CoA -> 3 Hydroxyphenylnonanoyl CoA + AMP + Diphosphate | cytosol | - | k141_73_73 | -
RHACOART60: R  Hydroxyacyl CoANADP oxidoreductase | 3 Oxo 6 acetylthiohexanoyl CoA + H+ + NADPH <-> 3 Hydroxy 6 acetylthiohexanoyl CoA + NADP+ | cytosol | - | k141_43_19 | -
RHACOAET60: R hydroxy acetylthio acyl CoA thioesterase  Acetylthio C60 | 3 Hydroxy 6 acetylthiohexanoyl CoA + H2O -> 3 Hydroxy 6acetylthiohexanoic acid + CoA + H+ | cytosol | - | - | -
ACSPHACT60: R 3 Hydroxyacid Acyl CoA Synthetase  Acetylthio C60 | 3 Hydroxy 6acetylthiohexanoic acid + ATP + CoA -> 3 Hydroxy 6 acetylthiohexanoyl CoA + AMP + Diphosphate | cytosol | - | k141_73_73 | -
ACSPHAC101: R 3 Hydroxyacid Acyl CoA Synthetase  C101 | 3 Hydroxy 4Z decenic acid + ATP + CoA -> 3 Hydroxy 4Z decenoyl CoA + AMP + Diphosphate | cytosol | - | k141_14_33 or k141_73_73 | -
RHACOAEP101: R hydroxy phenyl acyl CoA thioesterase  C101 | 3 Hydroxy 4Z decenoyl CoA + H2O -> 3 Hydroxy 4Z decenic acid + CoA + H+ | cytosol | - | - | -
ACSPHAC160: R 3 Hydroxyacid Acyl CoA Synthetase  C160 | 3 Hydroxyhexadecanoic acid + ATP + CoA -> 3 Hydroxyhexadecanoyl CoA + AMP + Diphosphate | cytosol | - | k141_14_33 or k141_73_73 | -
RHACOAE160: R hydroxy acyl CoA thioesterase  C160 | 3 Hydroxyhexadecanoyl CoA + H2O -> 3 Hydroxyhexadecanoic acid + CoA + H+ | cytosol | - | - | -
ACSPHAC50: R 3 Hydroxyacid Acyl CoA Synthetase  C50 | 3 Hydroxypentanoic acid + ATP + CoA -> 3 Hydroxpypentoyl CoA + AMP + Diphosphate | cytosol | - | k141_14_33 or k141_73_73 | -
RHACOAE50: R hydroxy acyl CoA thioesterase  C50 | 3 Hydroxpypentoyl CoA + H2O -> 3 Hydroxypentanoic acid + CoA + H+ | cytosol | - | - | -
ACSPHACT40: R 3 Hydroxyacid Acyl CoA Synthetase  Acetylthio C40 | 3 Hydroxy 4 acetylthiobutanoic acid + ATP + CoA -> 3 Hydroxy 4 acetylthiobutanyl CoA + AMP + Diphosphate | cytosol | - | k141_73_73 | -
RHACOAET40: R hydroxy acetylthio acyl CoA thioesterase  Acetylthio C40 | 3 Hydroxy 4 acetylthiobutanyl CoA + H2O -> 3 Hydroxy 4 acetylthiobutanoic acid + CoA + H+ | cytosol | - | - | -

Genes: k141_14_33, k141_73_73, k141_43_19